One subsystem of EMBL GEMs Lactobacillus paracasei subsp paracasei JCM 8130, a genome-scale metabolic model of Lactobacillus paracasei subsp paracasei JCM 8130: 9 reactions and 1 gene.
The model file names no subsystems; reactions are grouped by the subsystem or pathway that their identifiers have in BiGG, VMH, KEGG or MetaCyc, so a group may be only a fragment of its pathway.

1. FASm220
   3 H+ + (S)-Methylmalonyl-CoA + 2 Nicotinamide adenine dinucleotide phosphate - reduced + Arachidic acid => CO2 + Coenzyme A + H2O + 2 Nicotinamide adenine dinucleotide phosphate + Methyl behenic acid  (cytosol)
   Genes: WP_016377176.1

2. FASm240
   3 H+ + (S)-Methylmalonyl-CoA + 2 Nicotinamide adenine dinucleotide phosphate - reduced + Methyl behenic acid => CO2 + Coenzyme A + H2O + 2 Nicotinamide adenine dinucleotide phosphate + Dimethyl lignoceric acid  (cytosol)
   Genes: WP_016377176.1

3. FASm260
   3 H+ + (S)-Methylmalonyl-CoA + 2 Nicotinamide adenine dinucleotide phosphate - reduced + Dimethyl lignoceric acid => CO2 + Coenzyme A + H2O + 2 Nicotinamide adenine dinucleotide phosphate + Tri-methyl hexacosanoate  (cytosol)
   Genes: WP_016377176.1

4. FASm280
   3 H+ + (S)-Methylmalonyl-CoA + 2 Nicotinamide adenine dinucleotide phosphate - reduced + Tri-methyl hexacosanoate => CO2 + Coenzyme A + H2O + 2 Nicotinamide adenine dinucleotide phosphate + Tetra-methyl octacosanoate  (cytosol)
   Genes: WP_016377176.1

5. PDIMAS
   2 H+ + 2 Tetra-methyl octacosanoate + Phthiocerol A => 2 H2O + Phthiocerol dimycocerosate A (Mtb)  (cytosol)

6. PREPTHS
   14 H+ + 2 Malonyl-CoA + 2 (S)-Methylmalonyl-CoA + 10 Nicotinamide adenine dinucleotide phosphate - reduced + Eicosanoyl-ACP (n-C20:0) => 2 CO2 + 4 Coenzyme A + 5 H2O + 10 Nicotinamide adenine dinucleotide phosphate + Phthiocerol precursor bound ACP  (cytosol)

7. PREPHACPH
   H2O + Phthiocerol precursor bound ACP => Acyl carrier protein + H+ + Phthiocerol precursor  (cytosol)

8. PHTHDLS
   H+ + Phthiocerol precursor => CO2 + Phthiodolone  (cytosol)

9. PHTHS
   S-Adenosyl-L-methionine + Nicotinamide adenine dinucleotide phosphate - reduced + Phthiodolone => S-Adenosyl-L-homocysteine + Nicotinamide adenine dinucleotide phosphate + Phthiocerol A  (cytosol)

Subsystem: Membrane Metabolism